47839.7 (emmamglass/ProbioticsAndWomensHealth): Geraniol degradation
Organism: Mycobacterium triplex
8 reactions and 71 genes.
The model file names no subsystems; reactions are grouped by the subsystem or pathway that their identifiers have in BiGG, VMH, KEGG or MetaCyc, so a group may be only a fragment of its pathway.
The model names genes by KEGG entries, such as svc:STVA_16940. These are probably homologs, not this organism's own genes.

reaction | equation | compartment | EC | gene rule | PMID
3-hydroxy-5-methylhex-4-enoyl-CoA hydro-lyase | (2E)-5-Methylhexa-2,4-dienoyl-CoA + H2O <-> 3-Hydroxy-5-methylhex-4-enoyl-CoA | cytosol | 4.2.1.-, 4.2.1.17 | svc:STVA_16940 or mfj:MFLOJ_26000 or mfj:MFLOJ_30940 or mmm:W7S_02835 or mfj:MFLOJ_04870 or mfj:MFLOJ_15530 or mia:OCU_48680 or mfj:MFLOJ_14000 or mfj:MFLOJ_41210 or mit:OCO_13380 or mfj:MFLOJ_45810 or god:GKZ92_03765 or mfj:MFLOJ_43190 or mshg:MSG_04145 or mfj:MFLOJ_47140 or mfj:MFLOJ_57200 or mfj:MFLOJ_13510 or mshg:MSG_04835 or mfj:MFLOJ_18490 or mfj:MFLOJ_42900 or mfj:MFLOJ_51890 or mfj:MFLOJ_25980 or mfj:MFLOJ_54860 or mit:OCO_45890 or sphr:BSY17_3474 or mfj:MFLOJ_47130 or mfj:MFLOJ_55030 or mfj:MFLOJ_57060 or mav:MAV_0981 or mfj:MFLOJ_50720 or paru:CYR75_07460 or mfj:MFLOJ_07030 or mmv:MYCMA_0431 or mcht:MCHIJ_42380 or mfj:MFLOJ_05350 or miz:BAB75_04670 or mshg:MSG_03862 or mav:MAV_2551 or fri:FraEuI1c_5280 or mfj:MFLOJ_17980 or spht:K426_17040 or mfj:MFLOJ_11180 or mmal:CKJ54_11665 or mfj:MFLOJ_26370 or mfj:MFLOJ_07070 or mfj:MFLOJ_38760 or mfj:MFLOJ_40860 or mit:OCO_13830 or mfj:MFLOJ_07420 | -
3-hydroxy-5-methylhex-4-enoyl-CoA:NAD+ oxidoreductase | NAD + 3-Hydroxy-5-methylhex-4-enoyl-CoA <-> 5-Methyl-3-oxo-4-hexenoyl-CoA + NADH + H+ | cytosol | 1.1.1.35 | mav:MAV_0981 | -
3-methylcrotonyl-CoA:acetyl-CoA C-acyltransferase | 5-Methyl-3-oxo-4-hexenoyl-CoA + CoA <-> Acetyl-CoA + Dimethylacryloyl-CoA | cytosol | 2.3.1.-, 2.3.1.16 | mmm:W7S_03540 or mfj:MFLOJ_45420 or mshg:MSG_03241 or mfj:MFLOJ_43380 or mfj:MFLOJ_21570 or mfj:MFLOJ_55850 or mfj:MFLOJ_15220 or mmal:CKJ54_19175 or mfj:MFLOJ_47960 or acom:CEW83_16100 or mfj:MFLOJ_23590 | -
7-methyl-3-oxo-6-octenoyl-CoA:acetyl-CoA C-acyltransferase | 7-Methyl-3-oxo-6-octenoyl-CoA + CoA <-> 5-Methylhex-4-enoyl-CoA + Acetyl-CoA | cytosol | 2.3.1.-, 2.3.1.16 | mmm:W7S_03540 or mfj:MFLOJ_45420 or mshg:MSG_03241 or mfj:MFLOJ_43380 or mfj:MFLOJ_21570 or mfj:MFLOJ_55850 or mfj:MFLOJ_15220 or mmal:CKJ54_19175 or mfj:MFLOJ_47960 or acom:CEW83_16100 or mfj:MFLOJ_23590 | -
rxn07876 | (R)-(+)-Citronellal + H2O + NAD <-> Citronellate + NADH + 2 H+ | cytosol | 1.2.1.- | ntd:EGO55_15795 or mfj:MFLOJ_21330 or euz:DVS28_a3160 or noa:BKM31_49855 or mfj:MFLOJ_42790 or mfj:MFLOJ_18550 or mia:OCU_13820 | -
rxn07885 | (S)-(-)-Citronellal + H2O + NAD <-> NADH + 2 H+ + Citronellate | cytosol | 1.2.1.- | ntd:EGO55_15795 or mfj:MFLOJ_21330 or euz:DVS28_a3160 or noa:BKM31_49855 or mfj:MFLOJ_42790 or mfj:MFLOJ_18550 or mia:OCU_13820 | -
citronellyl-CoA ligase | ATP + CoA + Citronellate -> Citronellyl-CoA + PPi + AMP + H+ | cytosol | 6.2.1.- | pfe:PSF113_4267 or saln:SALB1_1781 | -
3-Hydroxy-3-(4-Methylpent-3-En-1-Yl)Glutaryl-Coa Acetate-Lyase (7-Methyl-3-Oxooct-6-Enoyl-Coa-Forming) | 3-Hydroxy-3-(4-methylpent-3-en-1-yl)glutaryl-CoA <-> 7-Methyl-3-oxo-6-octenoyl-CoA + Acetate | cytosol | 4.1.3.26, 4.1.3.4 | mfj:MFLOJ_19960 or mfj:MFLOJ_16320 | -